# Biosynthesis of amino acids - Halobaculum roseum
KEGG pathway hre01230
Organism: Halobaculum roseum (Prokaryotes > Archaea > Methanobacteriota > Halobaculum)
The steps and any description are KEGG's general ones. This genome's genes are matched to them by orthology.
Class: Pathway map

This map presents a modular architecture of the biosynthesis pathways of twenty amino acids, which may be viewed as consisting of the core part and its extensions. The core part is the KEGG module for conversion of three-carbon compounds from glyceraldehyde-3P to pyruvate, together with the pathways around serine and glycine. This KEGG module is the most conserved one in the KEGG MODULE database and is found in almost all the completely sequenced genomes. The extensions are the pathways containing the reaction modules RM001, RM033, RM032, and RM002 for biosynthesis of branched-chain amino acids (left) and basic amino acids (bottom), and the pathways for biosynthesis of histidine and aromatic amino acids (top right). It is interesting to note that the so-called essential amino acids that cannot be synthesized in human and other organisms generally appear in these extensions. Furthermore, the bottom extension of basic amino acids appears to be most divergent containing multiple pathways for lysine biosynthesis and multiple gene sets for arginine biosynthesis.

[Valine/isoleucine biosynthesis, pyruvate => valine / 2-oxobutanoate => isoleucine (module M00019, complete in this genome)]
Step 1: Pyruvate => (S)-2-Acetolactate. (S)-2-Acetolactate + CO2 <=> 2 Pyruvate (R00226, EC 2.2.1.6). Catalysed by acetolactate synthase I/II/III large subunit: K6T36_03840, ilvB (K6T36_14825); acetolactate synthase I/III small subunit: ilvN (K6T36_14830).
Step 2: (S)-2-Acetolactate <=> 3-Hydroxy-3-methyl-2-oxobutanoic acid (R05071, EC 1.1.1.86). Catalysed by ketol-acid reductoisomerase: ilvC (K6T36_14835).
Step 3: 3-Hydroxy-3-methyl-2-oxobutanoic acid => (R)-2,3-Dihydroxy-3-methylbutanoate. (R)-2,3-Dihydroxy-3-methylbutanoate + NADP+ <=> 3-Hydroxy-3-methyl-2-oxobutanoic acid + NADPH + H+ (R04440, EC 1.1.1.86). Catalysed by ketol-acid reductoisomerase: ilvC.
- Alternative to steps 2-3: (S)-2-Acetolactate => (R)-2,3-Dihydroxy-3-methylbutanoate. (R)-2,3-Dihydroxy-3-methylbutanoate + NADP+ <=> (S)-2-Acetolactate + NADPH + H+ (R04439, EC 1.1.1.86). Catalysed by ketol-acid reductoisomerase: ilvC.
Step 4: (R)-2,3-Dihydroxy-3-methylbutanoate => 3-Methyl-2-oxobutanoic acid. (R)-2,3-Dihydroxy-3-methylbutanoate <=> 3-Methyl-2-oxobutanoic acid + H2O (R04441, EC 4.2.1.9). Catalysed by dihydroxy-acid dehydratase: ilvD (K6T36_06470).
Step 5: 3-Methyl-2-oxobutanoic acid <=> L-Valine. L-Valine + 2-Oxoglutarate <=> 3-Methyl-2-oxobutanoic acid + L-Glutamate (R01214, EC 2.6.1.42). Catalysed by branched-chain amino acid aminotransferase: K6T36_10215, K6T36_13275.
Step 6: New starting compound: 2-Oxobutanoate => (S)-2-Aceto-2-hydroxybutanoate. Pyruvate + 2-Oxobutanoate <=> (S)-2-Aceto-2-hydroxybutanoate + CO2 (R08648, EC 2.2.1.6). Catalysed by acetolactate synthase I/II/III large subunit: K6T36_03840, ilvB; acetolactate synthase I/III small subunit: ilvN.
Step 7: (S)-2-Aceto-2-hydroxybutanoate <=> (R)-3-Hydroxy-3-methyl-2-oxopentanoate (R05069, EC 1.1.1.86). Catalysed by ketol-acid reductoisomerase: ilvC.
Step 8: (R)-3-Hydroxy-3-methyl-2-oxopentanoate => (R)-2,3-Dihydroxy-3-methylpentanoate. (R)-2,3-Dihydroxy-3-methylpentanoate + NADP+ <=> (R)-3-Hydroxy-3-methyl-2-oxopentanoate + NADPH + H+ (R05068, EC 1.1.1.86). Catalysed by ketol-acid reductoisomerase: ilvC.
Step 9: (R)-2,3-Dihydroxy-3-methylpentanoate => (S)-3-Methyl-2-oxopentanoic acid. (R)-2,3-Dihydroxy-3-methylpentanoate <=> (S)-3-Methyl-2-oxopentanoic acid + H2O (R05070, EC 4.2.1.9). Catalysed by dihydroxy-acid dehydratase: ilvD.
Step 10: (S)-3-Methyl-2-oxopentanoic acid <=> L-Isoleucine. L-Isoleucine + 2-Oxoglutarate <=> (S)-3-Methyl-2-oxopentanoic acid + L-Glutamate (R02199, EC 2.6.1.42). Catalysed by branched-chain amino acid aminotransferase: K6T36_10215, K6T36_13275.

[Histidine biosynthesis, PRPP => histidine (module M00026, complete in this genome)]
Step 1: 5-Phospho-alpha-D-ribose 1-diphosphate => 1-(5-Phospho-D-ribosyl)-ATP. 1-(5-Phospho-D-ribosyl)-ATP + Diphosphate <=> ATP + 5-Phospho-alpha-D-ribose 1-diphosphate (R01071, EC 2.4.2.17). Catalysed by ATP phosphoribosyltransferase: hisG (K6T36_08835).
Step 2: 1-(5-Phospho-D-ribosyl)-ATP => Phosphoribosyl-AMP. 1-(5-Phospho-D-ribosyl)-ATP + H2O <=> Phosphoribosyl-AMP + Diphosphate (R04035, EC 3.6.1.31). Catalysed by phosphoribosyl-ATP pyrophosphohydrolase: hisE (K6T36_12140).
Step 3: Phosphoribosyl-AMP => 5-(5-Phospho-D-ribosylaminoformimino)-1-(5-phosphoribosyl)-imidazole-4-carboxamide. Phosphoribosyl-AMP + H2O <=> 5-(5-Phospho-D-ribosylaminoformimino)-1-(5-phosphoribosyl)-imidazole-4-carboxamide (R04037, EC 3.5.4.19). Catalysed by phosphoribosyl-AMP cyclohydrolase: hisI (K6T36_09015).
Step 4: 5-(5-Phospho-D-ribosylaminoformimino)-1-(5-phosphoribosyl)-imidazole-4-carboxamide <=> N-(5'-Phospho-D-1'-ribulosylformimino)-5-amino-1-(5''-phospho-D-ribosyl)-4-imidazolecarboxamide (R04640, EC 5.3.1.16). Catalysed by phosphoribosylformimino-5-aminoimidazole carboxamide ribotide isomerase: hisA (K6T36_09385).
Step 5: N-(5'-Phospho-D-1'-ribulosylformimino)-5-amino-1-(5''-phospho-D-ribosyl)-4-imidazolecarboxamide => D-erythro-1-(Imidazol-4-yl)glycerol 3-phosphate. N-(5'-Phospho-D-1'-ribulosylformimino)-5-amino-1-(5''-phospho-D-ribosyl)-4-imidazolecarboxamide + L-Glutamine <=> D-erythro-1-(Imidazol-4-yl)glycerol 3-phosphate + 1-(5'-Phosphoribosyl)-5-amino-4-imidazolecarboxamide + L-Glutamate (R04558, EC 4.3.2.10). Catalysed by imidazole glycerol-phosphate synthase subunit HisF: hisF (K6T36_00730); imidazole glycerol-phosphate synthase subunit HisH: hisH (K6T36_12150).
Step 6: D-erythro-1-(Imidazol-4-yl)glycerol 3-phosphate => 3-(Imidazol-4-yl)-2-oxopropyl phosphate. D-erythro-1-(Imidazol-4-yl)glycerol 3-phosphate <=> 3-(Imidazol-4-yl)-2-oxopropyl phosphate + H2O (R03457, EC 4.2.1.19). Catalysed by imidazoleglycerol-phosphate dehydratase: hisB (K6T36_09375).
Step 7: 3-(Imidazol-4-yl)-2-oxopropyl phosphate => L-Histidinol phosphate. L-Histidinol phosphate + 2-Oxoglutarate <=> 3-(Imidazol-4-yl)-2-oxopropyl phosphate + L-Glutamate (R03243, EC 2.6.1.9). Catalysed by histidinol-phosphate aminotransferase: hisC (K6T36_02980).
Step 8: L-Histidinol phosphate => L-Histidinol. L-Histidinol phosphate + H2O <=> L-Histidinol + Orthophosphate (R03013, EC 3.1.3.15). Catalysed by histidinol-phosphatase (PHP family): K6T36_03090.
Step 9: L-Histidinol => L-Histidinal. L-Histidinol + NAD+ <=> L-Histidinal + NADH + H+ (R03012, EC 1.1.1.23). Catalysed by histidinol dehydrogenase: hisD (K6T36_00915).
Step 10: L-Histidinal => L-Histidine. L-Histidinal + H2O + NAD+ <=> L-Histidine + NADH + H+ (R01163, EC 1.1.1.23). Catalysed by histidinol dehydrogenase: hisD.

[Glycolysis, core module involving three-carbon compounds (module M00002, complete in this genome)]
Step 1: Glycerone phosphate <=> D-Glyceraldehyde 3-phosphate. D-Glyceraldehyde 3-phosphate <=> Glycerone phosphate (R01015, EC 5.3.1.1). Catalysed by triosephosphate isomerase (TIM): tpiA (K6T36_03015).
Step 2: D-Glyceraldehyde 3-phosphate <=> 3-Phospho-D-glyceroyl phosphate. D-Glyceraldehyde 3-phosphate + Orthophosphate + NAD+ <=> 3-Phospho-D-glyceroyl phosphate + NADH + H+ (R01061, EC 1.2.1.12, 1.2.1.59). Catalysed by glyceraldehyde 3-phosphate dehydrogenase (phosphorylating): gap (K6T36_12685); glyceraldehyde-3-phosphate dehydrogenase (NAD(P)+) (phosphorylating): K6T36_13390. Alternatively: D-Glyceraldehyde 3-phosphate + Orthophosphate + NADP+ <=> 3-Phospho-D-glyceroyl phosphate + NADPH + H+ (R01063, EC 1.2.1.59). Catalysed by glyceraldehyde-3-phosphate dehydrogenase (NAD(P)+) (phosphorylating): K6T36_13390.
Step 3: 3-Phospho-D-glyceroyl phosphate <=> 3-Phospho-D-glycerate. ATP + 3-Phospho-D-glycerate <=> ADP + 3-Phospho-D-glyceroyl phosphate (R01512, EC 2.7.2.3). Catalysed by phosphoglycerate kinase: K6T36_13400.
Step 4: 3-Phospho-D-glycerate <=> 2-Phospho-D-glycerate. 2-Phospho-D-glycerate <=> 3-Phospho-D-glycerate (R01518, EC 5.4.2.12). Catalysed by 2,3-bisphosphoglycerate-independent phosphoglycerate mutase: gpmI (K6T36_13645); 2,3-bisphosphoglycerate-independent phosphoglycerate mutase: K6T36_17200.
Step 5: 2-Phospho-D-glycerate <=> Phosphoenolpyruvate. 2-Phospho-D-glycerate <=> Phosphoenolpyruvate + H2O (R00658, EC 4.2.1.11). Catalysed by enolase 1/2/3: eno (K6T36_02395).
Step 6: Phosphoenolpyruvate => Pyruvate. ATP + Pyruvate <=> ADP + Phosphoenolpyruvate (R00200, EC 2.7.1.40). Catalysed by pyruvate kinase: pyk (K6T36_13685).

[Tryptophan biosynthesis, chorismate => tryptophan (module M00023, complete in this genome)]
Step 1: Chorismate => Anthranilate. Chorismate + Ammonia <=> Anthranilate + Pyruvate + H2O (R00985, EC 4.1.3.27). Catalysed by anthranilate synthase component I: trpE (K6T36_06590), K6T36_10225; anthranilate synthase component II: K6T36_06595, K6T36_10220. Alternatively: Chorismate + L-Glutamine <=> Anthranilate + Pyruvate + L-Glutamate (R00986, EC 4.1.3.27). Catalysed by anthranilate synthase component I: trpE, K6T36_10225; anthranilate synthase component II: K6T36_06595, K6T36_10220.
Step 2: Anthranilate => N-(5-Phospho-D-ribosyl)anthranilate. N-(5-Phospho-D-ribosyl)anthranilate + Diphosphate <=> Anthranilate + 5-Phospho-alpha-D-ribose 1-diphosphate (R01073, EC 2.4.2.18). Catalysed by anthranilate phosphoribosyltransferase: trpD (K6T36_06580), K6T36_06630.
Step 3: N-(5-Phospho-D-ribosyl)anthranilate <=> 1-(2-Carboxyphenylamino)-1-deoxy-D-ribulose 5-phosphate (R03509, EC 5.3.1.24). Catalysed by phosphoribosylanthranilate isomerase: K6T36_06585.
Step 4: 1-(2-Carboxyphenylamino)-1-deoxy-D-ribulose 5-phosphate => Indoleglycerol phosphate. 1-(2-Carboxyphenylamino)-1-deoxy-D-ribulose 5-phosphate <=> Indoleglycerol phosphate + CO2 + H2O (R03508, EC 4.1.1.48). Catalysed by indole-3-glycerol phosphate synthase: K6T36_14050.
Step 5: Indoleglycerol phosphate => L-Tryptophan. L-Serine + Indoleglycerol phosphate <=> L-Tryptophan + D-Glyceraldehyde 3-phosphate + H2O (R02722, EC 4.2.1.20). Catalysed by tryptophan synthase alpha chain: trpA (K6T36_14060); tryptophan synthase beta chain: trpB (K6T36_14055).

[Threonine biosynthesis, aspartate => homoserine => threonine (module M00018, complete in this genome)]
Step 1: L-Aspartate => 4-Phospho-L-aspartate. ATP + L-Aspartate <=> ADP + 4-Phospho-L-aspartate (R00480, EC 2.7.2.4). Catalysed by aspartate kinase: K6T36_08575.
Step 2: 4-Phospho-L-aspartate => L-Aspartate 4-semialdehyde. L-Aspartate 4-semialdehyde + Orthophosphate + NADP+ <=> 4-Phospho-L-aspartate + NADPH + H+ (R02291, EC 1.2.1.11). Catalysed by aspartate-semialdehyde dehydrogenase: asd (K6T36_01400).
Step 3: L-Aspartate 4-semialdehyde => L-Homoserine. L-Homoserine + NAD+ <=> L-Aspartate 4-semialdehyde + NADH + H+ (R01773, EC 1.1.1.3). Catalysed by homoserine dehydrogenase: K6T36_12405. Alternatively: L-Homoserine + NADP+ <=> L-Aspartate 4-semialdehyde + NADPH + H+ (R01775, EC 1.1.1.3). Catalysed by homoserine dehydrogenase: K6T36_12405.
Step 4: L-Homoserine => O-Phospho-L-homoserine. ATP + L-Homoserine <=> ADP + O-Phospho-L-homoserine (R01771, EC 2.7.1.39). Catalysed by homoserine kinase: K6T36_14910.
Step 5: O-Phospho-L-homoserine => L-Threonine. O-Phospho-L-homoserine + H2O <=> L-Threonine + Orthophosphate (R01466, EC 4.2.3.1). Catalysed by threonine synthase: K6T36_06120, K6T36_06320, K6T36_07795, thrC (K6T36_09565), K6T36_12935, K6T36_15155.

[Ornithine biosynthesis, mediated by LysW, glutamate => ornithine (module M00763, complete in this genome)]
Step 1: L-Glutamate => LysW-L-glutamate. L-Glutamate + alpha-Aminoadipate carrier protein LysW + ATP <=> LysW-L-glutamate + ADP + Orthophosphate (R10929, EC 6.3.2.60). Catalysed by glutamate---[amino group carrier protein] ligase: lysX (K6T36_09880).
Step 2: LysW-L-glutamate => LysW-L-glutamyl 5-phosphate. LysW-L-glutamate + ATP <=> LysW-L-glutamyl 5-phosphate + ADP (R10930, EC 2.7.2.19). Catalysed by [amino group carrier protein]-L-2-aminoadipate/L-glutamate 6-kinase: K6T36_09870.
Step 3: LysW-L-glutamyl 5-phosphate => LysW-L-glutamate 5-semialdehyde. LysW-L-glutamyl 5-phosphate + NADPH + H+ <=> LysW-L-glutamate 5-semialdehyde + NADP+ + Orthophosphate (R10931, EC 1.2.1.106). Catalysed by [amino group carrier protein]-6-phospho-L-2-aminoadipate/5-phospho-L-glutamate reductase: argC (K6T36_09875).
Step 4: LysW-L-glutamate 5-semialdehyde => LysW-L-ornithine. LysW-L-glutamate 5-semialdehyde + L-Glutamate <=> LysW-L-ornithine + 2-Oxoglutarate (R10932, EC 2.6.1.-). Catalysed by [amino-group carrier protein]-gamma-(L-lysyl/L-ornithyl)-L-glutamate aminotransferase: K6T36_09865.
Step 5: LysW-L-ornithine => L-Ornithine. LysW-L-ornithine + H2O <=> L-Ornithine + alpha-Aminoadipate carrier protein LysW (R10933, EC 3.5.1.132). Catalysed by [amino group carrier protein]-lysine/ornithine hydrolase: K6T36_09860.

[Citrate cycle, first carbon oxidation, oxaloacetate => 2-oxoglutarate (module M00010, complete in this genome)]
Step 1: Oxaloacetate + Acetyl-CoA => Citrate. Citrate + CoA <=> Acetyl-CoA + H2O + Oxaloacetate (R00351, EC 2.3.3.5). Catalysed by 2-methylcitrate synthase: K6T36_11985.
Step 2: Citrate => Isocitrate. Citrate <=> cis-Aconitate + H2O (R01325, EC 4.2.1.3). Catalysed by aconitate hydratase A / 2-methylisocitrate dehydratase: K6T36_07670, K6T36_17070, acnA (K6T36_18160). Then: Isocitrate <=> cis-Aconitate + H2O (R01900, EC 4.2.1.3). Catalysed by aconitate hydratase A / 2-methylisocitrate dehydratase: K6T36_07670, K6T36_17070, acnA. Alternatively: Citrate <=> Isocitrate (R01324, EC 4.2.1.3). Catalysed by aconitate hydratase A / 2-methylisocitrate dehydratase: K6T36_07670, K6T36_17070, acnA.
Step 3: Isocitrate => 2-Oxoglutarate. Isocitrate + NADP+ <=> Oxalosuccinate + NADPH + H+ (R01899, EC 1.1.1.42). Catalysed by isocitrate dehydrogenase: icd (K6T36_13905). Then: Oxalosuccinate <=> 2-Oxoglutarate + CO2 (R00268, EC 1.1.1.42). Catalysed by isocitrate dehydrogenase: icd. Alternatively: Isocitrate + NADP+ <=> 2-Oxoglutarate + CO2 + NADPH + H+ (R00267, EC 1.1.1.42). Catalysed by isocitrate dehydrogenase: icd.

[Arginine biosynthesis, ornithine => arginine (module M00844, complete in this genome)]
Step 1: Carbamoyl phosphate + L-Ornithine => L-Citrulline. Carbamoyl phosphate + L-Ornithine <=> Orthophosphate + L-Citrulline (R01398, EC 2.1.3.3). Catalysed by ornithine carbamoyltransferase: argF (K6T36_09855).
Step 2: L-Citrulline + L-Aspartate => N-(L-Arginino)succinate. ATP + L-Citrulline + L-Aspartate <=> AMP + Diphosphate + N-(L-Arginino)succinate (R01954, EC 6.3.4.5). Catalysed by argininosuccinate synthase: K6T36_09895.
Step 3: N-(L-Arginino)succinate => L-Arginine + Fumarate. N-(L-Arginino)succinate <=> Fumarate + L-Arginine (R01086, EC 4.3.2.1). Catalysed by argininosuccinate lyase: argH (K6T36_09890).

[Cysteine biosynthesis, serine => cysteine (module M00021, complete in this genome)]
Step 1: L-Serine => O-Acetyl-L-serine. L-Serine + Acetyl-CoA <=> O-Acetyl-L-serine + CoA (R00586, EC 2.3.1.30). Catalysed by serine O-acetyltransferase: K6T36_00250.
Step 2: O-Acetyl-L-serine + Hydrogen sulfide => L-Cysteine. O-Acetyl-L-serine + Hydrogen sulfide <=> L-Cysteine + Acetate (R00897, EC 2.5.1.47). Catalysed by cysteine synthase: K6T36_04160.

[Lysine biosynthesis, succinyl-DAP pathway, aspartate => lysine (module M00016, partly present)]
Step 1: L-Aspartate => 4-Phospho-L-aspartate. Reaction R00480 (K6T36_08575), as in step 1 of module M00018.
Step 2: 4-Phospho-L-aspartate => L-Aspartate 4-semialdehyde. Reaction R02291 (asd), as in step 2 of module M00018.
Step 3: L-Aspartate 4-semialdehyde => (2S,4S)-4-Hydroxy-2,3,4,5-tetrahydrodipicolinate. L-Aspartate 4-semialdehyde + Pyruvate <=> (2S,4S)-4-Hydroxy-2,3,4,5-tetrahydrodipicolinate + H2O (R10147, EC 4.3.3.7). Catalysed by 4-hydroxy-tetrahydrodipicolinate synthase: dapA (K6T36_00315).
Step 4: (2S,4S)-4-Hydroxy-2,3,4,5-tetrahydrodipicolinate => 2,3,4,5-Tetrahydrodipicolinate. 2,3,4,5-Tetrahydrodipicolinate + NAD+ + H2O <=> (2S,4S)-4-Hydroxy-2,3,4,5-tetrahydrodipicolinate + NADH + H+ (R04198, EC 1.17.1.8). Catalysed by 4-hydroxy-tetrahydrodipicolinate reductase: dapB (K6T36_00320). Alternatively: 2,3,4,5-Tetrahydrodipicolinate + NADP+ + H2O <=> (2S,4S)-4-Hydroxy-2,3,4,5-tetrahydrodipicolinate + NADPH + H+ (R04199, EC 1.17.1.8). Catalysed by 4-hydroxy-tetrahydrodipicolinate reductase: dapB.
Step 5: 2,3,4,5-Tetrahydrodipicolinate => N-Succinyl-2-L-amino-6-oxoheptanedioate. Succinyl-CoA + 2,3,4,5-Tetrahydrodipicolinate + H2O <=> CoA + N-Succinyl-2-L-amino-6-oxoheptanedioate (R04365, EC 2.3.1.117). Catalysed by 2,3,4,5-tetrahydropyridine-2,6-dicarboxylate N-succinyltransferase: K6T36_00325.
Step 6: N-Succinyl-2-L-amino-6-oxoheptanedioate => N-Succinyl-LL-2,6-diaminoheptanedioate. Reaction R04475. No gene is listed for this step.
Step 7: N-Succinyl-LL-2,6-diaminoheptanedioate => LL-2,6-Diaminoheptanedioate. N-Succinyl-LL-2,6-diaminoheptanedioate + H2O <=> Succinate + LL-2,6-Diaminoheptanedioate (R02734, EC 3.5.1.18). Catalysed by succinyl-diaminopimelate desuccinylase: K6T36_00340.
Step 8: LL-2,6-Diaminoheptanedioate <=> meso-2,6-Diaminoheptanedioate (R02735, EC 5.1.1.7). Catalysed by diaminopimelate epimerase: dapF (K6T36_00335).
Step 9: meso-2,6-Diaminoheptanedioate => L-Lysine. meso-2,6-Diaminoheptanedioate <=> L-Lysine + CO2 (R00451, EC 4.1.1.20). Catalysed by diaminopimelate decarboxylase: lysA (K6T36_00330).

[Methionine biosynthesis, aspartate => homoserine => methionine (module M00017, partly present)]
Step 1: L-Aspartate => 4-Phospho-L-aspartate. Reaction R00480 (K6T36_08575), as in step 1 of module M00018.
Step 2: 4-Phospho-L-aspartate => L-Aspartate 4-semialdehyde. Reaction R02291 (asd), as in step 2 of module M00018.
Step 3: L-Aspartate 4-semialdehyde => L-Homoserine. Reaction R01773 (K6T36_12405), as in step 3 of module M00018. Alternatively: Reaction R01775 (K6T36_12405), as in step 3 of module M00018.
Step 4: L-Homoserine => O-Succinyl-L-homoserine. Succinyl-CoA + L-Homoserine <=> CoA + O-Succinyl-L-homoserine (R01777, EC 2.3.1.46). Catalysed by homoserine O-acetyltransferase/O-succinyltransferase: metX (K6T36_09525), K6T36_16420.
Step 5: O-Succinyl-L-homoserine => L-Cystathionine. Reaction R03260. No gene is listed for this step.
Step 6: From the product of step 3: L-Homoserine => O-Phospho-L-homoserine. Reaction R01771 (K6T36_14910), as in step 4 of module M00018.
Step 7: O-Phospho-L-homoserine => L-Cystathionine. Reaction R13363. No gene is listed for this step.
Step 8: L-Cystathionine => L-Homocysteine. Reaction R01286. No gene is listed for this step.
Step 9: L-Homocysteine => L-Methionine. 5-Methyltetrahydropteroyltri-L-glutamate + L-Homocysteine <=> Tetrahydropteroyltri-L-glutamate + L-Methionine (R04405, EC 2.1.1.14). Catalysed by 5-methyltetrahydropteroyltriglutamate--homocysteine methyltransferase: K6T36_01265, K6T36_01270, K6T36_16945.

[Shikimate pathway, phosphoenolpyruvate + erythrose-4P => chorismate (module M00022, partly present)]
Step 1: Phosphoenolpyruvate + D-Erythrose 4-phosphate => 2-Dehydro-3-deoxy-D-arabino-heptonate 7-phosphate. Reaction R01826. No gene is listed for this step.
Step 2: 2-Dehydro-3-deoxy-D-arabino-heptonate 7-phosphate => 3-Dehydroquinate. Reaction R03083. No gene is listed for this step.
Step 3: 3-Dehydroquinate => 3-Dehydroshikimate. 3-Dehydroquinate <=> 3-Dehydroshikimate + H2O (R03084, EC 4.2.1.10). Catalysed by 3-dehydroquinate dehydratase I: K6T36_14095.
Step 4: 3-Dehydroshikimate => Shikimate. Shikimate + NADP+ <=> 3-Dehydroshikimate + NADPH + H+ (R02413, EC 1.1.1.25). Catalysed by shikimate dehydrogenase: K6T36_10235.
Step 5: Shikimate => Shikimate 3-phosphate. ATP + Shikimate <=> ADP + Shikimate 3-phosphate (R02412, EC 2.7.1.71). Catalysed by shikimate kinase: K6T36_02805.
Step 6: Shikimate 3-phosphate => 5-O-(1-Carboxyvinyl)-3-phosphoshikimate. Phosphoenolpyruvate + Shikimate 3-phosphate <=> Orthophosphate + 5-O-(1-Carboxyvinyl)-3-phosphoshikimate (R03460, EC 2.5.1.19). Catalysed by 3-phosphoshikimate 1-carboxyvinyltransferase: aroA (K6T36_02890).
Step 7: 5-O-(1-Carboxyvinyl)-3-phosphoshikimate => Chorismate. 5-O-(1-Carboxyvinyl)-3-phosphoshikimate <=> Chorismate + Orthophosphate (R01714, EC 4.2.3.5). Catalysed by chorismate synthase: aroC (K6T36_02910).

[Lysine biosynthesis, mediated by LysW, 2-aminoadipate => lysine (module M00031, partly present)]
Step 1: L-2-Aminoadipate => LysW-gamma-L-alpha-aminoadipate. Reaction R09775. No gene is listed for this step.
Step 2: LysW-gamma-L-alpha-aminoadipate => LysW-gamma-L-alpha-aminoadipyl 6-phosphate. LysW-gamma-L-alpha-aminoadipate + ATP <=> LysW-gamma-L-alpha-aminoadipyl 6-phosphate + ADP (R09776, EC 2.7.2.17). Catalysed by [amino group carrier protein]-L-2-aminoadipate/L-glutamate 6-kinase: K6T36_09870.
Step 3: LysW-gamma-L-alpha-aminoadipyl 6-phosphate => LysW-gamma-L-alpha-aminoadipate 6-semialdehyde. LysW-gamma-L-alpha-aminoadipyl 6-phosphate + NADPH + H+ <=> LysW-gamma-L-alpha-aminoadipate 6-semialdehyde + NADP+ + Orthophosphate (R09777, EC 1.2.1.103). Catalysed by [amino group carrier protein]-6-phospho-L-2-aminoadipate/5-phospho-L-glutamate reductase: argC.
Step 4: LysW-gamma-L-alpha-aminoadipate 6-semialdehyde => LysW-gamma-L-lysine. LysW-gamma-L-alpha-aminoadipate 6-semialdehyde + L-Glutamate <=> LysW-gamma-L-lysine + 2-Oxoglutarate (R09778, EC 2.6.1.118). Catalysed by [amino-group carrier protein]-gamma-(L-lysyl/L-ornithyl)-L-glutamate aminotransferase: K6T36_09865.
Step 5: LysW-gamma-L-lysine => L-Lysine. LysW-gamma-L-lysine + H2O <=> L-Lysine + alpha-Aminoadipate carrier protein LysW (R09779, EC 3.5.1.130). Catalysed by [amino group carrier protein]-lysine/ornithine hydrolase: K6T36_09860.

[Phenylalanine biosynthesis, chorismate => phenylpyruvate => phenylalanine (module M00024, partly present)]
Step 1: Chorismate <=> Prephenate (R01715, EC 5.4.99.5). Catalysed by chorismate mutase: K6T36_02810.
Step 2: Prephenate => Phenylpyruvate. Prephenate <=> Phenylpyruvate + H2O + CO2 (R01373, EC 4.2.1.51). Catalysed by prephenate dehydratase: pheA (K6T36_12145).
Step 3: Phenylpyruvate => L-Phenylalanine. L-Phenylalanine + 2-Oxoglutarate <=> Phenylpyruvate + L-Glutamate (R00694, EC 2.6.1.1, 2.6.1.9). Catalysed by aspartate aminotransferase: K6T36_04345, K6T36_05915, K6T36_10920; histidinol-phosphate aminotransferase: hisC.

[Tyrosine biosynthesis, chorismate => HPP => tyrosine (module M00025, partly present)]
Step 1: Chorismate => Prephenate. Reaction R01715 (K6T36_02810), as in step 1 of module M00024.
Step 2: Prephenate => 3-(4-Hydroxyphenyl)pyruvate. Prephenate + NAD+ <=> 3-(4-Hydroxyphenyl)pyruvate + CO2 + NADH + H+ (R01728, EC 1.3.1.12). Catalysed by prephenate dehydrogenase: K6T36_02870.
Step 3: 3-(4-Hydroxyphenyl)pyruvate => L-Tyrosine. L-Tyrosine + 2-Oxoglutarate <=> 3-(4-Hydroxyphenyl)pyruvate + L-Glutamate (R00734, EC 2.6.1.1, 2.6.1.9). Catalysed by aspartate aminotransferase: K6T36_04345, K6T36_05915, K6T36_10920; histidinol-phosphate aminotransferase: hisC.

[Isoleucine biosynthesis, pyruvate => 2-oxobutanoate (module M00535, partly present)]
Step 1: Pyruvate => (R)-2-Methylmalate. Reaction R07399. No gene is listed for this step.
Step 2: (R)-2-Methylmalate => 2-Methylmaleate. (R)-2-Methylmalate <=> 2-Methylmaleate + H2O (R03896, EC 4.2.1.35). Catalysed by 3-isopropylmalate/(R)-2-methylmalate dehydratase large subunit: leuC (K6T36_14845); 3-isopropylmalate/(R)-2-methylmalate dehydratase small subunit: K6T36_14850.
Step 3: 2-Methylmaleate => D-erythro-3-Methylmalate. 2-Methylmaleate + H2O <=> D-erythro-3-Methylmalate (R03898, EC 4.2.1.35). Catalysed by 3-isopropylmalate/(R)-2-methylmalate dehydratase large subunit: leuC; 3-isopropylmalate/(R)-2-methylmalate dehydratase small subunit: K6T36_14850.
Step 4: D-erythro-3-Methylmalate => 2-Oxobutanoate. 2-Oxobutanoate + CO2 + NADH + H+ <=> D-erythro-3-Methylmalate + NAD+ (R00994, EC 1.1.1.85). Catalysed by 3-isopropylmalate dehydrogenase: K6T36_14855.

[Serine biosynthesis, glycerate-3P => serine (module M00020, partly present)]
Step 1: 3-Phospho-D-glycerate <=> 3-Phosphonooxypyruvate. 3-Phospho-D-glycerate + NAD+ <=> 3-Phosphonooxypyruvate + NADH + H+ (R01513, EC 1.1.1.95). Catalysed by D-3-phosphoglycerate dehydrogenase / 2-oxoglutarate reductase: serA (K6T36_09555).
Step 2: 3-Phosphonooxypyruvate <=> O-Phospho-L-serine. Reaction R04173. No gene is listed for this step.
Step 3: O-Phospho-L-serine => L-Serine. O-Phospho-L-serine + H2O <=> L-Serine + Orthophosphate (R00582, EC 3.1.3.3). Catalysed by phosphoserine phosphatase: serB (K6T36_09550).

[Further reactions]
- N-Acetyl-L-citrulline => L-Citrulline. N-Acetyl-L-citrulline + H2O <=> Acetate + L-Citrulline (R09107, EC 3.5.1.16). Catalysed by acetylornithine deacetylase: K6T36_07655, K6T36_11895.
- L-Threonine => 2-Oxobutanoate. L-Threonine <=> 2-Oxobutanoate + Ammonia (R00996, EC 4.3.1.19). Catalysed by threonine dehydratase: ilvA (K6T36_08375), ilvA (K6T36_12005).
- L-Methionine => S-Adenosyl-L-methionine. Orthophosphate + Diphosphate + S-Adenosyl-L-methionine <=> ATP + L-Methionine + H2O (R00177, EC 2.5.1.6). Catalysed by S-adenosylmethionine synthetase: K6T36_04170.
- L-Homocysteine => L-Cystathionine. O-Acetyl-L-serine + L-Homocysteine <=> L-Cystathionine + Acetate (R10305, EC 2.5.1.134). Catalysed by cystathionine beta-synthase (O-acetyl-L-serine): K6T36_05370.
- N-Acetylornithine => L-Ornithine. N-Acetylornithine + H2O <=> Acetate + L-Ornithine (R00669, EC 3.5.1.16). Catalysed by acetylornithine deacetylase: K6T36_07655, K6T36_11895.
- L-Arginine => L-Ornithine + Urea. L-Arginine + H2O <=> L-Ornithine + Urea (R00551, EC 3.5.3.1). Catalysed by arginase: rocF (K6T36_04510).
- D-Ribulose 5-phosphate <=> D-Ribose 5-phosphate. D-Ribose 5-phosphate <=> D-Ribulose 5-phosphate (R01056, EC 5.3.1.6). Catalysed by ribose 5-phosphate isomerase A: rpiA (K6T36_09820).
- D-Fructose 1,6-bisphosphate <=> D-Glyceraldehyde 3-phosphate. D-Fructose 1,6-bisphosphate <=> Glycerone phosphate + D-Glyceraldehyde 3-phosphate (R01068, EC 4.1.2.13). Catalysed by fructose-bisphosphate aldolase, class I: K6T36_02620; fructose-bisphosphate aldolase / 2-amino-3,7-dideoxy-D-threo-hept-6-ulosonate synthase: K6T36_14065.
- L-Arogenate => L-Phenylalanine. L-Arogenate <=> L-Phenylalanine + H2O + CO2 (R00691, EC 4.2.1.51). Catalysed by prephenate dehydratase: pheA.
- D-Ribose 5-phosphate => 5-Phospho-alpha-D-ribose 1-diphosphate. ATP + D-Ribose 5-phosphate <=> AMP + 5-Phospho-alpha-D-ribose 1-diphosphate (R01049, EC 2.7.6.1). Catalysed by ribose-phosphate pyrophosphokinase: prs (K6T36_10145).
- 3-Methyl-2-oxobutanoic acid => alpha-Isopropylmalate. alpha-Isopropylmalate + CoA <=> Acetyl-CoA + 3-Methyl-2-oxobutanoic acid + H2O (R01213, EC 2.3.3.13). Catalysed by 2-isopropylmalate synthase: K6T36_14820.
- alpha-Isopropylmalate => (2R,3S)-3-Isopropylmalate. (2R,3S)-3-Isopropylmalate <=> alpha-Isopropylmalate (R10170, EC 4.2.1.33). Catalysed by 3-isopropylmalate/(R)-2-methylmalate dehydratase large subunit: leuC; 3-isopropylmalate/(R)-2-methylmalate dehydratase small subunit: K6T36_14850.
- (2R,3S)-3-Isopropylmalate => 4-Methyl-2-oxopentanoate. (2R,3S)-3-Isopropylmalate + NAD+ <=> 4-Methyl-2-oxopentanoate + CO2 + NADH + H+ (R10052, EC 1.1.1.85). Catalysed by 3-isopropylmalate dehydrogenase: K6T36_14855.
- L-Aspartate <=> Oxaloacetate. L-Aspartate + 2-Oxoglutarate <=> Oxaloacetate + L-Glutamate (R00355, EC 2.6.1.1). Catalysed by aspartate aminotransferase: K6T36_04345, K6T36_05915, K6T36_10920.
- L-Aspartate => L-Asparagine. ATP + L-Aspartate + L-Glutamine + H2O <=> AMP + Diphosphate + L-Asparagine + L-Glutamate (R00578, EC 6.3.5.4). Catalysed by asparagine synthase (glutamine-hydrolysing): K6T36_00700.
- L-Glutamate => L-Glutamine. ATP + L-Glutamate + Ammonia <=> ADP + Orthophosphate + L-Glutamine (R00253, EC 6.3.1.2). Catalysed by glutamine synthetase: glnA (K6T36_09620).
- L-Threonine <=> Glycine. L-Threonine <=> Glycine + Acetaldehyde (R00751, EC 4.1.2.48). Catalysed by threonine aldolase: K6T36_09665.
- Glycine <=> L-Serine. 5,10-Methylenetetrahydrofolate + Glycine + H2O <=> Tetrahydrofolate + L-Serine (R00945, EC 2.1.2.1). Catalysed by glycine hydroxymethyltransferase: K6T36_01600.
- L-Serine => Pyruvate. L-Serine <=> Pyruvate + Ammonia (R00220, EC 4.3.1.19). Catalysed by threonine dehydratase: ilvA.
- O-Phospho-L-serine => L-Cysteine. O-Phospho-L-serine + Hydrogen sulfide <=> L-Cysteine + Orthophosphate (R07274, EC 2.5.1.47). Catalysed by cysteine synthase: K6T36_04160.
- L-Histidinol => L-Histidine. L-Histidinol + 2 NAD+ + H2O <=> L-Histidine + 2 NADH + 2 H+ (R01158, EC 1.1.1.23). Catalysed by histidinol dehydrogenase: hisD.
- L-Leucine <=> 4-Methyl-2-oxopentanoate. L-Leucine + 2-Oxoglutarate <=> 4-Methyl-2-oxopentanoate + L-Glutamate (R01090, EC 2.6.1.42). Catalysed by branched-chain amino acid aminotransferase: K6T36_10215, K6T36_13275.

[Modules complete in this genome]
- Valine/isoleucine biosynthesis, pyruvate => valine / 2-oxobutanoate => isoleucine (M00019)
- Cysteine biosynthesis, serine => cysteine (M00021)
- Tryptophan biosynthesis, chorismate => tryptophan (M00023)
- Histidine biosynthesis, PRPP => histidine (M00026)
- Citrate cycle, first carbon oxidation, oxaloacetate => 2-oxoglutarate (M00010)
- Glycolysis, core module involving three-carbon compounds (M00002)
- PRPP biosynthesis, ribose-5P => PRPP (M00005)
- Threonine biosynthesis, aspartate => homoserine => threonine (M00018)
- Ornithine biosynthesis, mediated by LysW, glutamate => ornithine (M00763)
- Isoleucine biosynthesis, threonine => 2-oxobutanoate => isoleucine (M00570)
- Leucine biosynthesis, 2-oxoisovalerate => 2-oxoisocaproate (M00432)
- Arginine biosynthesis, ornithine => arginine (M00844)
